Path2Models BMID000000141032: DDT degradation
Organism: Ralstonia solanacearum (strain GMI1000)
1 reaction and 1 gene.
The model assigns no subsystems; reactions are grouped by the KEGG pathway of their KEGG reaction, so a group may be only a fragment of its pathway. Arrows are two-way because the pipeline did not curate directions.

1. R05268 (MNXR15999_i), EC 1.97.1.-
   H(+) + DDE <-> 1-chloro-2,2-bis(4'-chlorophenyl)ethylene + Cl(-)  (intracellular)
   Genes: RSp0965